# Cardiolipin Biosynthesis CL(i-16:0/a-17:0/i-20:0/i-24:0) (PW578807)

Organism: Bos taurus
Category: Metabolic
Propagated by homology from PW375136

## Description
Cardiolipin (CL) is an important component of the inner mitochondrial membrane where it constitutes about 20% of the total lipid composition. It is essential for the optimal function of numerous enzymes that are involved in mitochondrial energy metabolism (Wikipedia). Cardiolipin biosynthesis occurs mainly in the mitochondria, but there also exists an alternative synthesis route for CDP-diacylglycerol that takes place in the endoplasmic reticulum. This second route may supplement this pathway. All membrane-localized enzymes are coloured dark green in the image. First, dihydroxyacetone phosphate (or glycerone phosphate) from glycolysis is used by the cytosolic enzyme glycerol-3-phosphate dehydrogenase [NAD(+)] to synthesize sn-glycerol 3-phosphate. Second, the mitochondrial outer membrane enzyme glycerol-3-phosphate acyltransferase esterifies an acyl-group to the sn-1 position of sn-glycerol 3-phosphate to form 1-acyl-sn-glycerol 3-phosphate (lysophosphatidic acid or LPA). Third, the enzyme 1-acyl-sn-glycerol-3-phosphate acyltransferase converts LPA into phosphatidic acid (PA or 1,2-diacyl-sn-glycerol 3-phosphate) by esterifying an acyl-group to the sn-2 position of the glycerol backbone. PA is then transferred to the inner mitochondrial membrane to continue cardiolipin synthesis. Fourth, magnesium-dependent phosphatidate cytidylyltransferase catalyzes the conversion of PA into CDP-diacylglycerol. Fifth, CDP-diacylglycerol--glycerol-3-phosphate 3-phosphatidyltransferase synthesizes phosphatidylglycerophosphate (PGP). Sixth, phosphatidylglycerophosphatase and protein-tyrosine phosphatase dephosphorylates PGP to form phosphatidylglycerol (PG). Last, cardiolipin synthase catalyzes the synthesis of cardiolipin by transferring a phosphatidyl group from a second CDP-diacylglycerol to PG. It requires a divalent metal cation cofactor.

## Reactions among these elements
1. Dihydroxyacetone phosphate + NADH => Glycerol 3-phosphate + NAD; catalyst: Glycerol-3-phosphate dehydrogenase [NAD(+)], cytoplasmic (GPD1)

## Proteins
Glycerol-3-phosphate dehydrogenase [NAD(+)], cytoplasmic (GPD1, Q5EA88); Glycerol-3-phosphate dehydrogenase [NAD(+)], cytoplasmic (GPD1, Q2HJE6); Phosphatidate cytidylyltransferase 2 (CDS2, A0JNC1); CDP-diacylglycerol--glycerol-3-phosphate 3-phosphatidyltransferase, mitochondrial (PGS1, Q2KJ28); Glycerol-3-phosphate acyltransferase; 1-Acyl-sn-glycerol-3-phosphate acyltransferase epsilon; Phosphatidylglycerophosphatase and protein-tyrosine phosphatase 1; Cardiolipin synthase

## Genes in the diagram
GPAM, AGPAT4, PTPMT1, CRLS1

## Metabolites
Anteisoheptadecanoyl-CoA; CDP-DG(i-16:0/a-17:0); CDP-DG(i-20:0/i-24:0); Coenzyme A; Cytidine monophosphate; Cytidine triphosphate; Dihydroxyacetone phosphate; Glycerol 3-phosphate; Hydrogen Ion; Isohexadecanoyl-CoA; NAD; NADH; PG(16:0/16:0); Phosphate; Pyrophosphate; Water